GCA_000026225.1 (dienerlab/2026_strain_course): ubiquinol-10 biosynthesis (prokaryotic)
Organism: an organism or community that the file does not name
12 reactions and 3 genes.

1. rxn03391 (rxn03391_c0), EC 2.1.1.201
   S-Adenosyl-L-methionine + 2-Hexaprenyl-6-methoxy-1,4-benzoquinone → H+ + S-Adenosyl-homocysteine + 2-Hexaprenyl-3-methyl-6-methoxy-1,4-benzoquinone  (cytosol)
   Genes: CU928158_2_3460

2. S-adenosyl-L-methionine:3-(all-trans-octaprenyl)benzene-1,2-diol 2-O-methyltransferase (rxn03395_c0), EC 2.1.1.222
   S-Adenosyl-L-methionine + 2-Octaprenyl-6-hydroxyphenol ⇌ H+ + S-Adenosyl-homocysteine + 2-Octaprenyl-6-methoxyphenol  (cytosol)
   Genes: CU928158_2_868

3. S-adenosyl-L-methionine:2-nonaprenyl-3-methyl-5-hydroxy-6-methoxy-1,4-benzoquinone 3-O-methyltransferase (rxn05003_c0), EC 2.1.1.64
   S-Adenosyl-L-methionine + 3-Demethylubiquinone-9 ⇌ S-Adenosyl-homocysteine + Ubiquinone-9  (cytosol)
   Genes: CU928158_2_868

4. 5-demethylubiquinone-8 methyltransferase (rxn08353_c0), EC 2.1.1.64
   S-Adenosyl-L-methionine + 2-Octaprenyl-3-methyl-5-hydroxy-6-methoxy-1,4-benzoquinol ⇌ H+ + S-Adenosyl-homocysteine + Ubiquinol-8  (cytosol)
   Genes: CU928158_2_868

5. 3-demethylubiquinone-9 3-o-methyltransferase (rxn11946_c0), EC 2.1.1.64
   S-Adenosyl-L-methionine + 2-Octaprenyl-3-methyl-5-hydroxy-6-methoxy-1,4-benzoquinone ⇌ H+ + S-Adenosyl-homocysteine + Ubiquinone-8  (cytosol)
   Genes: CU928158_2_868

6. S-adenosyl-L-methionine:3-polyprenylcatechol 1-O-methyltransferase (rxn14029_c0), EC 2.1.1.222
   S-Adenosyl-L-methionine + 3-Polyprenylcatechol ⇌ H+ + S-Adenosyl-homocysteine + 2-Polyprenyl-6-methoxyphenol  (cytosol)
   Genes: CU928158_2_868

7. R08781 (rxn15785_c0), EC 2.1.1.64
   S-Adenosyl-L-methionine + 2-Polyprenyl-3-methyl-5-hydroxy-6-methoxy-1,4-benzoquinone ⇌ H+ + S-Adenosyl-homocysteine + Q  (cytosol)
   Genes: CU928158_2_868

8. rxn03397_c0, EC 2.1.1.201
   S-Adenosyl-L-methionine + 2-Octaprenyl-6-methoxy-1,4-benzoquinone → H+ + S-Adenosyl-homocysteine + 2-Octaprenyl-3-methyl-6-methoxy-1,4-benzoquinone  (cytosol)
   Genes: CU928158_2_3460

9. rxn03894 (rxn03894_c0), EC 2.5.1.39
   4-Hydroxybenzoate + all-trans-Hexaprenyl diphosphate → PPi + H+ + 3-Hexaprenyl-4-hydroxybenzoate  (cytosol)
   Genes: CU928158_2_3903

10. solanesyl-diphosphate:4-hydroxybenzoate nonaprenyltransferase (rxn05034_c0), EC 2.5.1.39
   4-Hydroxybenzoate + Solanesyl diphosphate → PPi + H+ + Nonaprenyl-4-hydroxybenzoate  (cytosol)
   Genes: CU928158_2_3903

11. 2-Octaprenyl-6-methoxy-benzoquinol methylase (rxn09039_c0), EC 2.1.1.201
   S-Adenosyl-L-methionine + 2-Octaprenyl-6-methoxy-1,4-benzoquinol → H+ + S-Adenosyl-homocysteine + 2-Octaprenyl3-methyl-6-methoxy- 1,4-benzoquinol  (cytosol)
   Genes: CU928158_2_3460

12. R08774 (rxn15783_c0), EC 2.1.1.201
   S-Adenosyl-L-methionine + 2-Polyprenyl-6-methoxy-1,4-benzoquinone → H+ + S-Adenosyl-homocysteine + 2-Polyprenyl-3-methyl-6-methoxy-1,4-benzoquinone  (cytosol)
   Genes: CU928158_2_3460